The Consensus Genome-Scale Metabolic Model of Yeast (hongzhonglu/digital_cell_course): Pentose and glucuronate interconversions
Organism: Saccharomyces cerevisiae S288C
6 reactions and 2 genes.

reaction | equation | compartment | EC | gene rule | PMID
arabinose reductase | H+ + L-arabinose + NADPH → L-arabinitol + NADP(+) | cytoplasm | 1.1.1.-, 1.1.1.21 | GRE3 [YHR104W] | -
L-arabinitol:NAD+ 4-oxidoreductase (L-xylulose-forming) | L-arabinitol + NAD → H+ + NADH + L-xylulose | cytoplasm | 1.1.1.12 | - | -
Xylitol:NADP+ 4-oxidoreductase (L-xylulose-forming) | H+ + NADPH + L-xylulose ⇌ NADP(+) + xylitol | cytoplasm | 1.1.1.10 | - | -
xylose reductase | D-xylose + H+ + NADPH → NADP(+) + xylitol | cytoplasm | 1.1.1.-, 1.1.1.21 | GRE3 [YHR104W] | -
D-arabinitol:NAT 4-oxidoreductase | NAD + D-arabinitol → D-xylulose + H+ + NADH | cytoplasm | 1.1.1.11 | - | -
xylulokinase | ATP + D-xylulose → ADP + D-xylulose 5-phosphate + H+ | cytoplasm | 2.7.1.17 | XKS1 [YGR194C] | -